One subsystem of ArabidopsisCoreModel (emilpaulitz/PCM), a genome-scale metabolic model of an organism or community that the file does not name: 3 reactions and 20 genes.

1. rxn02280, EC 1.11.1.11
   2 Monodehydroascorbate <-> Ascorbate + Dehydroascorbate  (chloroplast)
   Genes: At1g77490 or At4g08390
   KEGG R03186

2. L-ascorbate:hydrogen-peroxide oxidoreductase, EC 1.11.1.11
   Ascorbate + Hydrogen peroxide -> 2 H2O + Dehydroascorbate  (chloroplast)
   Genes: At1g77490 or At4g08390
   KEGG R00644

3. Mehler reaction, oxygen reduction from PSI, EC 1.97.1.12
   O2 + Reduced ferredoxin -> Oxidized ferredoxin + Superoxide  (chloroplast)
   Genes: (AtCg00340 and AtCg00350 and AtCg00510 and AtCg00630 and AtCg01060 and At1g03130 and At1g08380 and At1g30380 and At1g31330 and At1g52230 and At1g55670 and At2g20260 and At2g46820 and At4g12800 and At5g64040) or (AtCg00340 and AtCg00350 and AtCg00510 and AtCg00630 and AtCg01060 and At1g03130 and At1g08380 and At1g30380 and At1g31330 and At1g55670 and At2g20260 and At2g46820 and At3g16140 and At4g12800 and At5g64040) or (AtCg00340 and AtCg00350 and AtCg00510 and AtCg00630 and AtCg01060 and At1g03130 and At1g08380 and At1g30380 and At1g31330 and At1g52230 and At1g55670 and At2g46820 and At4g12800 and At4g28750 and At5g64040) or (AtCg00340 and AtCg00350 and AtCg00510 and AtCg00630 and AtCg01060 and At1g08380 and At1g30380 and At1g31330 and At1g52230 and At1g55670 and At2g20260 and At2g46820 and At4g02770 and At4g12800 and At5g64040) or (AtCg00340 and AtCg00350 and AtCg00510 and AtCg00630 and AtCg01060 and At1g03130 and At1g08380 and At1g30380 and At1g31330 and At1g55670 and At2g46820 and At3g16140 and At4g12800 and At4g28750 and At5g64040) or (AtCg00340 and AtCg00350 and AtCg00510 and AtCg00630 and AtCg01060 and At1g08380 and At1g30380 and At1g31330 and At1g55670 and At2g20260 and At2g46820 and At3g16140 and At4g02770 and At4g12800 and At5g64040) or (AtCg00340 and AtCg00350 and AtCg00510 and AtCg00630 and AtCg01060 and At1g08380 and At1g30380 and At1g31330 and At1g52230 and At1g55670 and At2g46820 and At4g02770 and At4g12800 and At4g28750 and At5g64040) or (AtCg00340 and AtCg00350 and AtCg00510 and AtCg00630 and AtCg01060 and At1g08380 and At1g30380 and At1g31330 and At1g55670 and At2g46820 and At3g16140 and At4g02770 and At4g12800 and At4g28750 and At5g64040)

Genes: At1g77490, At4g08390, AtCg00340, AtCg00350, AtCg00510, AtCg00630, AtCg01060, At1g03130, At1g08380, At1g30380, At1g31330, At1g52230, At1g55670, At2g20260, At2g46820, At4g12800, At5g64040, At3g16140, At4g28750, At4g02770

Subsystem: Water-water cycle